KBase model GCF_000253175.1: Thiamine metabolism
Organism: Yersinia enterocolitica subsp. palearctica Y11
7 reactions and 6 genes.
The model file names no subsystems; reactions are grouped by the subsystem or pathway that their identifiers have in BiGG, VMH, KEGG or MetaCyc, so a group may be only a fragment of its pathway.

reaction | equation | compartment | EC | gene rule | PMID
ATP:4-amino-5-hydroxymethyl-2-methylpyrimidine 5-phosphotransferase | ATP + Toxopyrimidine ⇌ ADP + H+ + 4-Amino-5-phosphomethyl-2-methylpyrimidine | cytosol | 2.7.1.49 | thiD | -
ATP:4-amino-2-methyl-5-phosphomethylpyrimidine phosphotransferase | ATP + H+ + 4-Amino-5-phosphomethyl-2-methylpyrimidine ⇌ ADP + 4-Amino-2-methyl-5-diphosphomethylpyrimidine | cytosol | 2.7.4.7 | thiD | -
2-methyl-4-amino-5-hydroxymethylpyrimidine-diphosphate:4-methyl-5-(2-phosphoethyl)-thiazole 2-methyl-4-aminopyridine-5-methenyltransferase | 4-Methyl-5--2-phosphoethyl-thiazole + 4-Amino-2-methyl-5-diphosphomethylpyrimidine ⇌ PPi + Thiamine phosphate | cytosol | 2.5.1.3 | thiE | -
ATP:thiamin-phosphate phosphotransferase | ATP + H+ + Thiamine phosphate ⇌ ADP + TPP | cytosol | 2.7.4.16 | thiL | -
ATP:thiamine phosphotransferase | ATP + Thiamin ⇌ ADP + H+ + Thiamine phosphate | cytosol | 2.7.1.89 | thiK | -
1-Deoxy-D-xylulose-5-phosphate pyruvate-lyase (carboxylating) | Pyruvate + H+ + Glyceraldehyde3-phosphate → CO2 + 1-deoxy-D-xylulose5-phosphate | cytosol | 2.2.1.7 | dxs | -
ATP:4-methyl-5-(2-hydroxyethyl)-thiazole 2-phosphotransferase | ATP + 4-Methyl-5--2-hydroxyethyl-thiazole ⇌ ADP + H+ + 4-Methyl-5--2-phosphoethyl-thiazole | cytosol | 2.7.1.50 | thiM | -